Folate Biosynthesis in Streptococcus pyogenes MGAS10270
Subsystem of Streptococcus pyogenes MGAS10270 SEED model (ModelSEED/ProjectNotebooks), a genome-scale metabolic model of Streptococcus pyogenes MGAS10270. It holds 14 reactions and 12 genes.

reaction | equation | compartment | EC | gene rule | PMID
rxn01257: chorismate:L-glutamine aminotransferase | L-Glutamine + Chorismate <=> L-Glutamate + ADC | cytosol | 2.6.1.85 | peg.1765 and peg.1766 | -
rxn00689: Tetrahydrofolate:L-glutamate gamma-ligase (ADP-forming) | ATP + L-Glutamate + Tetrahydrofolate => ADP + Phosphate + H+ + THF-L-glutamate | cytosol | 6.3.2.17 | (peg.684) or (peg.936) | -
rxn01603: 7,8-dihydropteroate:L-glutamate ligase (ADP-forming) | ATP + L-Glutamate + Dihydropteroate => ADP + Phosphate + H+ + Dihydrofolate | cytosol | 6.3.2.12 | (peg.684) or (peg.936) | -
rxn00686: 5,6,7,8-Tetrahydrofolate:NADP+ oxidoreductase | NADP + Tetrahydrofolate <=> NADPH + H+ + Dihydrofolate | cytosol | 1.5.1.3 | peg.747 | -
rxn01602: Dihydrofolate:NADP+ oxidoreductase | NADP + Dihydrofolate <=> NADPH + H+ + Folate | cytosol | 1.5.1.3 | peg.747 | -
rxn03841: 4-amino-4-deoxychorismate pyruvate-lyase | ADC => Pyruvate + H+ + ABEE | cytosol | 4.1.3.38 | peg.1765 | -
rxn02200: 2-Amino-4-hydroxy-6-hydroxymethyl-7,8-dihydropteridine:4- | ABEE + 6-hydroxymethyl dihydropterin <=> H2O + Dihydropteroate | cytosol | 2.5.1.15 | peg.938 | -
rxn02201: 2-Amino-4-hydroxy-6-hydroxymethyl-7,8-dihydropteridine- | ABEE + 2-Amino-4-hydroxy-6-hydroxymethyl-7-8-dihydropteridinediphosphate => PPi + Dihydropteroate | cytosol | 2.5.1.15 | peg.938 | -
rxn02504: 2-Amino-4-hydroxy-6-(D-erythro-1,2,3-trihydroxypropyl)-7,8- | Dihydroneopterin <=> Glycolaldehyde + 6-hydroxymethyl dihydropterin | cytosol | 4.1.2.25 | peg.939 | -
rxn02503: ATP:2-amino-4-hydroxy-6-hydroxymethyl-7,8-dihydropteridine | ATP + 6-hydroxymethyl dihydropterin <=> AMP + 2-Amino-4-hydroxy-6-hydroxymethyl-7-8-dihydropteridinediphosphate | cytosol | 2.7.6.3 | peg.940 | -
rxn00692: 5,10-Methylenetetrahydrofolate:glycine hydroxymethyltransferase | H2O + Glycine + 5-10-Methylenetetrahydrofolate <=> L-Serine + Tetrahydrofolate | cytosol | 2.1.2.1 | peg.981 | -
rxn00690: Formate:tetrahydrofolate ligase (ADP-forming) | ATP + Formate + Tetrahydrofolate <=> ADP + Phosphate + 10-Formyltetrahydrofolate | cytosol | 3.5.4.9 | (peg.1041) or (peg.1840) | -
rxn01211: 5,10-Methenyltetrahydrofolate 5-hydrolase(decyclizing) | H2O + 5-10-Methenyltetrahydrofolate <=> H+ + 10-Formyltetrahydrofolate | cytosol | 3.5.4.9 | (peg.1041) or (peg.1250) or (peg.1840) | -
rxn00907: 5,10-methylenetetrahydrofolate:NADP+ oxidoreductase | NADP + 5-10-Methylenetetrahydrofolate <=> NADPH + 5-10-Methenyltetrahydrofolate | cytosol | 1.5.1.5 | peg.1250 | -

Genes: peg.1765, peg.1766, peg.938, peg.939, peg.981, peg.1250, peg.684, peg.936, peg.747, peg.940, peg.1041, peg.1840